Path2Models BMID000000142519: Phenylalanine, tyrosine and tryptophan biosynthesis
Organism: Prevotella intermedia (strain 17)
10 reactions and 9 genes.
The model assigns no subsystems; reactions are grouped by the KEGG pathway of their KEGG reaction, so a group may be only a fragment of its pathway. Arrows are two-way because the pipeline did not curate directions.

1. N-(5-Phospho-beta-D-ribosyl)anthranilate ketol-isomerase (MNXR4422_i), EC 5.3.1.24
   N-(5-phosphonato-beta-D-ribosyl)anthranilate ⇌ 1-(2-carboxylatophenylamino)-1-deoxy-D-ribulose 5-phosphate(3-)  (intracellular)
   Genes: PIN17_A1709
   KEGG R03509

2. 1-(2-Carboxyphenylamino)-1-deoxy-D-ribulose-5-phosphate carboxy-lyase(cyclizing) (MNXR3091_i), EC 4.1.1.48
   H(+) + 1-(2-carboxylatophenylamino)-1-deoxy-D-ribulose 5-phosphate(3-) ⇌ CO(2) + H2O + (1S,2R)-1-C-(indol-3-yl)glycerol 3-phosphate(2-)  (intracellular)
   Genes: PIN17_A1710
   KEGG R03508

3. chorismate pyruvate-lyase (amino-accepting; anthranilate-forming) (MNXR729_i), EC 4.1.3.27
   H(+) + anthranilate + H2O + pyruvate ⇌ NH4(+) + chorismate(2-)  (intracellular)
   Genes: PIN17_A1708
   KEGG R00985

4. 5-O-(1-Carboxyvinyl)-3-phosphoshikimate phosphate-lyase (chorismate-forming) (MNXR1160_i), EC 4.2.3.5
   chorismate(2-) + phosphate ⇌ 5-O-(1-carboxylatovinyl)-3-phosphonatoshikimate  (intracellular)
   Genes: PIN17_A1156
   KEGG R01714

5. Phosphoenolpyruvate:3-phosphoshikimate 5-O-(1-carboxyvinyl)-transferase (MNXR4464_i), EC 2.5.1.19
   3-phosphoshikimate + phosphoenolpyruvate ⇌ 5-O-(1-carboxylatovinyl)-3-phosphonatoshikimate + phosphate  (intracellular)
   Genes: PIN17_A1952
   KEGG R03460

6. Chorismate pyruvate-lyase (amino-accepting) (MNXR32743_i), EC 4.1.3.27
   H(+) + anthranilate + pyruvate + L-glutamate ⇌ chorismate(2-) + L-glutamine zwitterion  (intracellular)
   Genes: PIN17_A1708
   KEGG R00986

7. Chorismate pyruvatemutase (MNXR1159_i), EC 5.4.99.5
   chorismate(2-) ⇌ prephenate  (intracellular)
   Genes: PIN17_A1829
   KEGG R01715

8. ATP:shikimate 3-phosphotransferase (MNXR4842_i), EC 2.7.1.71
   H(+) + 3-phosphoshikimate + ADP ⇌ ATP + shikimate  (intracellular)
   Genes: PIN17_A0446
   KEGG R02412

9. 3-Dehydroquinate hydro-lyase (MNXR55233_i), EC 4.2.1.10
   H2O + 3-Dehydroshikimate ⇌ (-)-3-dehydroquinate  (intracellular)
   Genes: PIN17_A0738
   KEGG R03084

10. 2-Dehydro-3-deoxy-D-arabino-heptonate 7-phosphate phosphate-lyase (cyclyzing) (MNXR1594_i), EC 4.2.3.4, 4.6.1.3
   (-)-3-dehydroquinate + phosphate ⇌ 7-phospho-2-dehydro-3-deoxy-D-arabino-heptonate  (intracellular)
   Genes: PIN17_A1101
   KEGG R03083